A KEGG organism pathway
Organism: Blochmannia endosymbiont of Camponotus modoc (Prokaryotes > Bacteria > Enterobacteria > Blochmanniella) (part 1 of 3)
Derived from the reference map by orthology, which does not show that the pathway is active here.

Reaction sequence 1:
1. Acetyl-[acyl-carrier protein] + Malonyl-[acyl-carrier protein] <=> Acetoacetyl-[acp]. Acetyl-[acyl-carrier protein] + Malonyl-[acyl-carrier protein] <=> Acetoacetyl-[acp] + CO2 + Acyl-carrier protein (R04355, EC 2.3.1.41). Catalysed by 3-oxoacyl-[acyl-carrier-protein] synthase I: fabB (M9396_03195).
2. Acetoacetyl-[acp] <=> (3R)-3-Hydroxybutanoyl-[acyl-carrier protein]. (3R)-3-Hydroxybutanoyl-[acyl-carrier protein] + NADP+ <=> Acetoacetyl-[acp] + NADPH + H+ (R04533, EC 1.1.1.100). Catalysed by 3-oxoacyl-[acyl-carrier protein] reductase: fabG (M9396_00380).
3. (3R)-3-Hydroxybutanoyl-[acyl-carrier protein] <=> But-2-enoyl-[acyl-carrier protein]. (3R)-3-Hydroxybutanoyl-[acyl-carrier protein] <=> But-2-enoyl-[acyl-carrier protein] + H2O (R04428, EC 4.2.1.59). Catalysed by 3-hydroxyacyl-[acyl-carrier protein] dehydratase / trans-2-decenoyl-[acyl-carrier protein] isomerase: fabA (M9396_00295); 3-hydroxyacyl-[acyl-carrier-protein] dehydratase: fabZ (M9396_01015).
4. But-2-enoyl-[acyl-carrier protein] <=> Butyryl-[acp]. Butyryl-[acp] + NAD+ <=> But-2-enoyl-[acyl-carrier protein] + NADH + H+ (R04429, EC 1.3.1.9). Catalysed by enoyl-[acyl-carrier protein] reductase I: M9396_00275. Alternatively: Butyryl-[acp] + NADP+ <=> But-2-enoyl-[acyl-carrier protein] + NADPH + H+ (R04430, EC 1.3.1.10). Catalysed by enoyl-[acyl-carrier protein] reductase I: M9396_00275.
5. Butyryl-[acp] + Malonyl-[acyl-carrier protein] <=> 3-Oxohexanoyl-[acp]. Butyryl-[acp] + Malonyl-[acyl-carrier protein] <=> 3-Oxohexanoyl-[acp] + CO2 + Acyl-carrier protein (R04952, EC 2.3.1.41). Catalysed by 3-oxoacyl-[acyl-carrier-protein] synthase I: fabB.
6. 3-Oxohexanoyl-[acp] <=> (3R)-3-Hydroxyhexanoyl-[acyl-carrier protein]. (3R)-3-Hydroxyhexanoyl-[acyl-carrier protein] + NADP+ <=> 3-Oxohexanoyl-[acp] + NADPH + H+ (R04953, EC 1.1.1.100). Catalysed by 3-oxoacyl-[acyl-carrier protein] reductase: fabG.
7. (3R)-3-Hydroxyhexanoyl-[acyl-carrier protein] <=> trans-Hex-2-enoyl-[acp]. (3R)-3-Hydroxyhexanoyl-[acyl-carrier protein] <=> trans-Hex-2-enoyl-[acp] + H2O (R04954, EC 4.2.1.59). Catalysed by 3-hydroxyacyl-[acyl-carrier protein] dehydratase / trans-2-decenoyl-[acyl-carrier protein] isomerase: fabA; 3-hydroxyacyl-[acyl-carrier-protein] dehydratase: fabZ.
8. trans-Hex-2-enoyl-[acp] <=> Hexanoyl-[acp]. Hexanoyl-[acp] + NAD+ <=> trans-Hex-2-enoyl-[acp] + NADH + H+ (R04955, EC 1.3.1.9). Catalysed by enoyl-[acyl-carrier protein] reductase I: M9396_00275. Alternatively: Hexanoyl-[acp] + NADP+ <=> trans-Hex-2-enoyl-[acp] + NADPH + H+ (R04956, EC 1.3.1.10). Catalysed by enoyl-[acyl-carrier protein] reductase I: M9396_00275.
9. Hexanoyl-[acp] + Malonyl-[acyl-carrier protein] <=> 3-Oxooctanoyl-[acp]. Hexanoyl-[acp] + Malonyl-[acyl-carrier protein] <=> 3-Oxooctanoyl-[acp] + CO2 + Acyl-carrier protein (R04957, EC 2.3.1.41). Catalysed by 3-oxoacyl-[acyl-carrier-protein] synthase I: fabB.
10. 3-Oxooctanoyl-[acp] <=> (3R)-3-Hydroxyoctanoyl-[acyl-carrier protein]. (3R)-3-Hydroxyoctanoyl-[acyl-carrier protein] + NADP+ <=> 3-Oxooctanoyl-[acp] + NADPH + H+ (R04536, EC 1.1.1.100). Catalysed by 3-oxoacyl-[acyl-carrier protein] reductase: fabG.
11. (3R)-3-Hydroxyoctanoyl-[acyl-carrier protein] <=> trans-Oct-2-enoyl-[acp]. (3R)-3-Hydroxyoctanoyl-[acyl-carrier protein] <=> trans-Oct-2-enoyl-[acp] + H2O (R04537, EC 4.2.1.59). Catalysed by 3-hydroxyacyl-[acyl-carrier protein] dehydratase / trans-2-decenoyl-[acyl-carrier protein] isomerase: fabA; 3-hydroxyacyl-[acyl-carrier-protein] dehydratase: fabZ.
12. trans-Oct-2-enoyl-[acp] <=> Octanoyl-[acp]. Octanoyl-[acp] + NAD+ <=> trans-Oct-2-enoyl-[acp] + NADH + H+ (R04958, EC 1.3.1.9). Catalysed by enoyl-[acyl-carrier protein] reductase I: M9396_00275. Alternatively: Octanoyl-[acp] + NADP+ <=> trans-Oct-2-enoyl-[acp] + NADPH + H+ (R04959, EC 1.3.1.10). Catalysed by enoyl-[acyl-carrier protein] reductase I: M9396_00275.
13. Octanoyl-[acp] + Malonyl-[acyl-carrier protein] <=> 3-Oxodecanoyl-[acp]. Octanoyl-[acp] + Malonyl-[acyl-carrier protein] <=> 3-Oxodecanoyl-[acp] + CO2 + Acyl-carrier protein (R04960, EC 2.3.1.41). Catalysed by 3-oxoacyl-[acyl-carrier-protein] synthase I: fabB.
14. 3-Oxodecanoyl-[acp] <=> (3R)-3-Hydroxydecanoyl-[acyl-carrier protein]. (3R)-3-Hydroxydecanoyl-[acyl-carrier protein] + NADP+ <=> 3-Oxodecanoyl-[acp] + NADPH (R04534, EC 1.1.1.100). Catalysed by 3-oxoacyl-[acyl-carrier protein] reductase: fabG.
15. (3R)-3-Hydroxydecanoyl-[acyl-carrier protein] <=> trans-Dec-2-enoyl-[acp]. (3R)-3-Hydroxydecanoyl-[acyl-carrier protein] <=> trans-Dec-2-enoyl-[acp] + H2O (R04535, EC 4.2.1.59). Catalysed by 3-hydroxyacyl-[acyl-carrier protein] dehydratase / trans-2-decenoyl-[acyl-carrier protein] isomerase: fabA; 3-hydroxyacyl-[acyl-carrier-protein] dehydratase: fabZ.
16. trans-Dec-2-enoyl-[acp] <=> Decanoyl-[acp]. Decanoyl-[acp] + NAD+ <=> trans-Dec-2-enoyl-[acp] + NADH + H+ (R04961, EC 1.3.1.9). Catalysed by enoyl-[acyl-carrier protein] reductase I: M9396_00275. Alternatively: Decanoyl-[acp] + NADP+ <=> trans-Dec-2-enoyl-[acp] + NADPH + H+ (R04962, EC 1.3.1.10). Catalysed by enoyl-[acyl-carrier protein] reductase I: M9396_00275.
17. Decanoyl-[acp] + Malonyl-[acyl-carrier protein] <=> 3-Oxododecanoyl-[acp]. Decanoyl-[acp] + Malonyl-[acyl-carrier protein] <=> 3-Oxododecanoyl-[acp] + CO2 + Acyl-carrier protein (R04963, EC 2.3.1.41). Catalysed by 3-oxoacyl-[acyl-carrier-protein] synthase I: fabB.
18. 3-Oxododecanoyl-[acp] <=> (3R)-3-Hydroxydodecanoyl-[acyl-carrier protein]. (3R)-3-Hydroxydodecanoyl-[acyl-carrier protein] + NADP+ <=> 3-Oxododecanoyl-[acp] + NADPH + H+ (R04964, EC 1.1.1.100). Catalysed by 3-oxoacyl-[acyl-carrier protein] reductase: fabG.
19. (3R)-3-Hydroxydodecanoyl-[acyl-carrier protein] <=> trans-Dodec-2-enoyl-[acp]. (3R)-3-Hydroxydodecanoyl-[acyl-carrier protein] <=> trans-Dodec-2-enoyl-[acp] + H2O (R04965, EC 4.2.1.59). Catalysed by 3-hydroxyacyl-[acyl-carrier protein] dehydratase / trans-2-decenoyl-[acyl-carrier protein] isomerase: fabA; 3-hydroxyacyl-[acyl-carrier-protein] dehydratase: fabZ.
20. trans-Dodec-2-enoyl-[acp] <=> Dodecanoyl-[acyl-carrier protein]. Dodecanoyl-[acyl-carrier protein] + NAD+ <=> trans-Dodec-2-enoyl-[acp] + NADH + H+ (R04724, EC 1.3.1.9). Catalysed by enoyl-[acyl-carrier protein] reductase I: M9396_00275. Alternatively: Dodecanoyl-[acyl-carrier protein] + NADP+ <=> trans-Dodec-2-enoyl-[acp] + NADPH + H+ (R04725, EC 1.3.1.10). Catalysed by enoyl-[acyl-carrier protein] reductase I: M9396_00275.
21. Dodecanoyl-[acyl-carrier protein] + Malonyl-[acyl-carrier protein] <=> 3-Oxotetradecanoyl-[acp]. Dodecanoyl-[acyl-carrier protein] + Malonyl-[acyl-carrier protein] <=> 3-Oxotetradecanoyl-[acp] + CO2 + Acyl-carrier protein (R04726, EC 2.3.1.41). Catalysed by 3-oxoacyl-[acyl-carrier-protein] synthase I: fabB.
22. 3-Oxotetradecanoyl-[acp] <=> (3R)-3-Hydroxytetradecanoyl-[acyl-carrier protein]. (3R)-3-Hydroxytetradecanoyl-[acyl-carrier protein] + NADP+ <=> 3-Oxotetradecanoyl-[acp] + NADPH + H+ (R04566, EC 1.1.1.100). Catalysed by 3-oxoacyl-[acyl-carrier protein] reductase: fabG.
23. (3R)-3-Hydroxytetradecanoyl-[acyl-carrier protein] <=> trans-Tetradec-2-enoyl-[acp]. (3R)-3-Hydroxytetradecanoyl-[acyl-carrier protein] <=> trans-Tetradec-2-enoyl-[acp] + H2O (R04568, EC 4.2.1.59). Catalysed by 3-hydroxyacyl-[acyl-carrier protein] dehydratase / trans-2-decenoyl-[acyl-carrier protein] isomerase: fabA; 3-hydroxyacyl-[acyl-carrier-protein] dehydratase: fabZ.
24. trans-Tetradec-2-enoyl-[acp] <=> Tetradecanoyl-[acp]. Tetradecanoyl-[acp] + NAD+ <=> trans-Tetradec-2-enoyl-[acp] + NADH + H+ (R04966, EC 1.3.1.9). Catalysed by enoyl-[acyl-carrier protein] reductase I: M9396_00275. Alternatively: Tetradecanoyl-[acp] + NADP+ <=> trans-Tetradec-2-enoyl-[acp] + NADPH + H+ (R04967, EC 1.3.1.10). Catalysed by enoyl-[acyl-carrier protein] reductase I: M9396_00275.
25. Tetradecanoyl-[acp] + Malonyl-[acyl-carrier protein] <=> 3-Oxohexadecanoyl-[acp]. Tetradecanoyl-[acp] + Malonyl-[acyl-carrier protein] <=> 3-Oxohexadecanoyl-[acp] + CO2 + Acyl-carrier protein (R04968, EC 2.3.1.41). Catalysed by 3-oxoacyl-[acyl-carrier-protein] synthase I: fabB.
26. 3-Oxohexadecanoyl-[acp] <=> (3R)-3-Hydroxypalmitoyl-[acyl-carrier protein]. (3R)-3-Hydroxypalmitoyl-[acyl-carrier protein] + NADP+ <=> 3-Oxohexadecanoyl-[acp] + NADPH + H+ (R04543, EC 1.1.1.100). Catalysed by 3-oxoacyl-[acyl-carrier protein] reductase: fabG.
27. (3R)-3-Hydroxypalmitoyl-[acyl-carrier protein] <=> trans-Hexadec-2-enoyl-[acp]. (3R)-3-Hydroxypalmitoyl-[acyl-carrier protein] <=> trans-Hexadec-2-enoyl-[acp] + H2O (R04544, EC 4.2.1.59). Catalysed by 3-hydroxyacyl-[acyl-carrier protein] dehydratase / trans-2-decenoyl-[acyl-carrier protein] isomerase: fabA; 3-hydroxyacyl-[acyl-carrier-protein] dehydratase: fabZ.
28. trans-Hexadec-2-enoyl-[acp] <=> Hexadecanoyl-[acp]. Hexadecanoyl-[acp] + NAD+ <=> trans-Hexadec-2-enoyl-[acp] + NADH + H+ (R04969, EC 1.3.1.9). Catalysed by enoyl-[acyl-carrier protein] reductase I: M9396_00275. Alternatively: Hexadecanoyl-[acp] + NADP+ <=> trans-Hexadec-2-enoyl-[acp] + NADPH + H+ (R04970, EC 1.3.1.10). Catalysed by enoyl-[acyl-carrier protein] reductase I: M9396_00275.

Reaction sequence 2:
1. Pyruvate <=> (S)-2-Acetolactate. (S)-2-Acetolactate + CO2 <=> 2 Pyruvate (R00226, EC 2.2.1.6). Catalysed by acetolactate synthase I/II/III large subunit: ilvG (M9396_02680); acetolactate synthase II small subunit: ilvM (M9396_02685).
2. (S)-2-Acetolactate <=> 3-Hydroxy-3-methyl-2-oxobutanoic acid (R05071, EC 1.1.1.86). Catalysed by ketol-acid reductoisomerase: ilvC (M9396_02705).
3. 3-Hydroxy-3-methyl-2-oxobutanoic acid => (R)-2,3-Dihydroxy-3-methylbutanoate. (R)-2,3-Dihydroxy-3-methylbutanoate + NADP+ <=> 3-Hydroxy-3-methyl-2-oxobutanoic acid + NADPH + H+ (R04440, EC 1.1.1.86). Catalysed by ketol-acid reductoisomerase: ilvC.
  Alternative to steps 2-3: (S)-2-Acetolactate => (R)-2,3-Dihydroxy-3-methylbutanoate. (R)-2,3-Dihydroxy-3-methylbutanoate + NADP+ <=> (S)-2-Acetolactate + NADPH + H+ (R04439, EC 1.1.1.86). Catalysed by ketol-acid reductoisomerase: ilvC.
4. (R)-2,3-Dihydroxy-3-methylbutanoate <=> 3-Methyl-2-oxobutanoic acid. (R)-2,3-Dihydroxy-3-methylbutanoate <=> 3-Methyl-2-oxobutanoic acid + H2O (R04441, EC 4.2.1.9). Catalysed by dihydroxy-acid dehydratase: ilvD (M9396_02695).
5. 3-Methyl-2-oxobutanoic acid <=> L-Valine. L-Valine + 2-Oxoglutarate <=> 3-Methyl-2-oxobutanoic acid + L-Glutamate (R01214, EC 2.6.1.42). Catalysed by branched-chain amino acid aminotransferase: M9396_02690.
6. New starting compound: 2-Oxobutanoate <=> (S)-2-Aceto-2-hydroxybutanoate. Pyruvate + 2-Oxobutanoate <=> (S)-2-Aceto-2-hydroxybutanoate + CO2 (R08648, EC 2.2.1.6). Catalysed by acetolactate synthase I/II/III large subunit: ilvG; acetolactate synthase II small subunit: ilvM.
7. (S)-2-Aceto-2-hydroxybutanoate <=> (R)-3-Hydroxy-3-methyl-2-oxopentanoate (R05069, EC 1.1.1.86). Catalysed by ketol-acid reductoisomerase: ilvC.
8. (R)-3-Hydroxy-3-methyl-2-oxopentanoate => (R)-2,3-Dihydroxy-3-methylpentanoate. (R)-2,3-Dihydroxy-3-methylpentanoate + NADP+ <=> (R)-3-Hydroxy-3-methyl-2-oxopentanoate + NADPH + H+ (R05068, EC 1.1.1.86). Catalysed by ketol-acid reductoisomerase: ilvC.
9. (R)-2,3-Dihydroxy-3-methylpentanoate <=> (S)-3-Methyl-2-oxopentanoic acid. (R)-2,3-Dihydroxy-3-methylpentanoate <=> (S)-3-Methyl-2-oxopentanoic acid + H2O (R05070, EC 4.2.1.9). Catalysed by dihydroxy-acid dehydratase: ilvD.
10. (S)-3-Methyl-2-oxopentanoic acid <=> L-Isoleucine. L-Isoleucine + 2-Oxoglutarate <=> (S)-3-Methyl-2-oxopentanoic acid + L-Glutamate (R02199, EC 2.6.1.42). Catalysed by branched-chain amino acid aminotransferase: M9396_02690.

Reaction sequence 3:
1. GTP <=> 2,5-Diamino-6-(5-phospho-D-ribosylamino)pyrimidin-4(3H)-one. GTP + 4 H2O <=> Formate + 2,5-Diamino-6-(5-phospho-D-ribosylamino)pyrimidin-4(3H)-one + 2 Orthophosphate (R00425, EC 3.5.4.25). Catalysed by GTP cyclohydrolase II: ribA (M9396_00270).
2. 2,5-Diamino-6-(5-phospho-D-ribosylamino)pyrimidin-4(3H)-one <=> 5-Amino-6-(5'-phosphoribosylamino)uracil. 2,5-Diamino-6-(5-phospho-D-ribosylamino)pyrimidin-4(3H)-one + H2O <=> 5-Amino-6-(5'-phosphoribosylamino)uracil + Ammonia (R03459, EC 3.5.4.26). Catalysed by diaminohydroxyphosphoribosylaminopyrimidine deaminase / 5-amino-6-(5-phosphoribosylamino)uracil reductase: ribD (M9396_01265).
3. 5-Amino-6-(5'-phosphoribosylamino)uracil <=> 5-Amino-6-(5'-phospho-D-ribitylamino)uracil. 5-Amino-6-(5'-phospho-D-ribitylamino)uracil + NADP+ <=> 5-Amino-6-(5'-phosphoribosylamino)uracil + NADPH + H+ (R03458, EC 1.1.1.193). Catalysed by diaminohydroxyphosphoribosylaminopyrimidine deaminase / 5-amino-6-(5-phosphoribosylamino)uracil reductase: ribD.
4. 5-Amino-6-(5'-phospho-D-ribitylamino)uracil <=> 5-Amino-6-(1-D-ribitylamino)uracil. 5-Amino-6-(5'-phospho-D-ribitylamino)uracil + H2O <=> 5-Amino-6-(1-D-ribitylamino)uracil + Orthophosphate (R07280, EC 3.1.3.104). Catalysed by FMN hydrolase / 5-amino-6-(5-phospho-D-ribitylamino)uracil phosphatase: yigB (M9396_02755).
5. New starting compound: D-Ribulose 5-phosphate <=> L-3,4-Dihydroxybutan-2-one 4-phosphate. D-Ribulose 5-phosphate <=> L-3,4-Dihydroxybutan-2-one 4-phosphate + Formate (R07281, EC 4.1.99.12). Catalysed by 3,4-dihydroxy 2-butanone 4-phosphate synthase: ribB (M9396_02135).
6. 5-Amino-6-(1-D-ribitylamino)uracil + L-3,4-Dihydroxybutan-2-one 4-phosphate <=> 6,7-Dimethyl-8-(D-ribityl)lumazine. 5-Amino-6-(1-D-ribitylamino)uracil + L-3,4-Dihydroxybutan-2-one 4-phosphate <=> 6,7-Dimethyl-8-(D-ribityl)lumazine + 2 H2O + Orthophosphate (R04457, EC 2.5.1.78). Catalysed by 6,7-dimethyl-8-ribityllumazine synthase: ribE (M9396_01260).
7. 6,7-Dimethyl-8-(D-ribityl)lumazine <=> Riboflavin. 2 6,7-Dimethyl-8-(D-ribityl)lumazine <=> Riboflavin + 5-Amino-6-(1-D-ribitylamino)uracil (R00066, EC 2.5.1.9). Catalysed by riboflavin synthase: M9396_00575.
8. Riboflavin <=> FMN. ATP + Riboflavin <=> ADP + FMN (R00549, EC 2.7.1.26). Catalysed by riboflavin kinase / FMN adenylyltransferase: ribF (M9396_01860).
9. FMN <=> FAD. ATP + FMN <=> Diphosphate + FAD (R00161, EC 2.7.7.2). Catalysed by riboflavin kinase / FMN adenylyltransferase: ribF.

Reaction sequence 4 (genes listed for only part of it):
1. L-Aspartate <=> 4-Phospho-L-aspartate. ATP + L-Aspartate <=> ADP + 4-Phospho-L-aspartate (R00480, EC 2.7.2.4). Catalysed by bifunctional aspartokinase / homoserine dehydrogenase 1: thrA (M9396_01890).
2. 4-Phospho-L-aspartate <=> L-Aspartate 4-semialdehyde. L-Aspartate 4-semialdehyde + Orthophosphate + NADP+ <=> 4-Phospho-L-aspartate + NADPH + H+ (R02291, EC 1.2.1.11). Catalysed by aspartate-semialdehyde dehydrogenase: asd (M9396_02800).
3. L-Aspartate 4-semialdehyde <=> L-Homoserine. L-Homoserine + NAD+ <=> L-Aspartate 4-semialdehyde + NADH + H+ (R01773, EC 1.1.1.3). Catalysed by bifunctional aspartokinase / homoserine dehydrogenase 1: thrA. Alternatively: L-Homoserine + NADP+ <=> L-Aspartate 4-semialdehyde + NADPH + H+ (R01775, EC 1.1.1.3). Catalysed by bifunctional aspartokinase / homoserine dehydrogenase 1: thrA.
4. L-Homoserine <=> O-Succinyl-L-homoserine. Succinyl-CoA + L-Homoserine <=> CoA + O-Succinyl-L-homoserine (R01777, EC 2.3.1.46). Catalysed by homoserine O-succinyltransferase/O-acetyltransferase: metA (M9396_02465).
5. O-Succinyl-L-homoserine <=> L-Cystathionine. O-Succinyl-L-homoserine + L-Cysteine <=> L-Cystathionine + Succinate (R03260, EC 2.5.1.48). Catalysed by cystathionine gamma-synthase: metB (M9396_02650).
6. From the product of step 3: L-Homoserine <=> O-Phospho-L-homoserine. ATP + L-Homoserine <=> ADP + O-Phospho-L-homoserine (R01771, EC 2.7.1.39). Catalysed by homoserine kinase: thrB (M9396_01885).
7. O-Phospho-L-homoserine <=> L-Cystathionine. Reaction R13363. No gene is listed for this step.
8. L-Cystathionine <=> L-Homocysteine. L-Cystathionine + H2O <=> L-Homocysteine + Ammonia + Pyruvate (R01286, EC 4.4.1.13). Catalysed by cysteine-S-conjugate beta-lyase: metC (M9396_02125).
9. L-Homocysteine <=> L-Methionine. 5-Methyltetrahydropteroyltri-L-glutamate + L-Homocysteine <=> Tetrahydropteroyltri-L-glutamate + L-Methionine (R04405, EC 2.1.1.14). Catalysed by 5-methyltetrahydropteroyltriglutamate--homocysteine methyltransferase: metE (M9396_02490).

Reaction sequence 5:
1. ADP <=> dADP. dADP + Thioredoxin disulfide + H2O <=> Thioredoxin + ADP (R02017, EC 1.17.4.1). Catalysed by ribonucleoside-diphosphate reductase alpha chain: nrdA (M9396_03295); ribonucleoside-diphosphate reductase beta chain: nrdB (M9396_03290).
2. dADP <=> dATP. ATP + dADP <=> ADP + dATP (R01137, EC 2.7.4.6). Catalysed by nucleoside-diphosphate kinase: ndk (M9396_03005).
3. New starting compound: GDP <=> dGDP. dGDP + Thioredoxin disulfide + H2O <=> GDP + Thioredoxin (R02019, EC 1.17.4.1). Catalysed by ribonucleoside-diphosphate reductase alpha chain: nrdA; ribonucleoside-diphosphate reductase beta chain: nrdB.
4. dGDP <=> dGTP. ATP + dGDP <=> ADP + dGTP (R01857, EC 2.7.4.6). Catalysed by nucleoside-diphosphate kinase: ndk.
5. New starting compound: CDP <=> dCDP. dCDP + Thioredoxin disulfide + H2O <=> Thioredoxin + CDP (R02024, EC 1.17.4.1). Catalysed by ribonucleoside-diphosphate reductase alpha chain: nrdA; ribonucleoside-diphosphate reductase beta chain: nrdB.
6. dCDP <=> dCTP. ATP + dCDP <=> ADP + dCTP (R02326, EC 2.7.4.6). Catalysed by nucleoside-diphosphate kinase: ndk.
7. New starting compound: UDP <=> dUDP. dUDP + Thioredoxin disulfide + H2O <=> Thioredoxin + UDP (R02018, EC 1.17.4.1). Catalysed by ribonucleoside-diphosphate reductase alpha chain: nrdA; ribonucleoside-diphosphate reductase beta chain: nrdB.
8. dUDP <=> dUTP. ATP + dUDP <=> ADP + dUTP (R02331, EC 2.7.4.6). Catalysed by nucleoside-diphosphate kinase: ndk.

Reaction sequence 6:
1. Phosphoenolpyruvate + D-Erythrose 4-phosphate <=> 2-Dehydro-3-deoxy-D-arabino-heptonate 7-phosphate. Phosphoenolpyruvate + D-Erythrose 4-phosphate + H2O <=> 2-Dehydro-3-deoxy-D-arabino-heptonate 7-phosphate + Orthophosphate (R01826, EC 2.5.1.54). Catalysed by 3-deoxy-7-phosphoheptulonate synthase: M9396_01550.
2. 2-Dehydro-3-deoxy-D-arabino-heptonate 7-phosphate <=> 3-Dehydroquinate. 2-Dehydro-3-deoxy-D-arabino-heptonate 7-phosphate <=> 3-Dehydroquinate + Orthophosphate (R03083, EC 4.2.3.4). Catalysed by 3-dehydroquinate synthase: aroB (M9396_02815).
3. 3-Dehydroquinate <=> 3-Dehydroshikimate. 3-Dehydroquinate <=> 3-Dehydroshikimate + H2O (R03084, EC 4.2.1.10). Catalysed by 3-dehydroquinate dehydratase II: aroQ (M9396_00960).
4. 3-Dehydroshikimate <=> Shikimate. Shikimate + NADP+ <=> 3-Dehydroshikimate + NADPH + H+ (R02413, EC 1.1.1.25). Catalysed by shikimate dehydrogenase: aroE (M9396_01325).
5. Shikimate <=> Shikimate 3-phosphate. ATP + Shikimate <=> ADP + Shikimate 3-phosphate (R02412, EC 2.7.1.71). Catalysed by shikimate kinase: aroK (M9396_02810).
6. Shikimate 3-phosphate <=> 5-O-(1-Carboxyvinyl)-3-phosphoshikimate. Phosphoenolpyruvate + Shikimate 3-phosphate <=> Orthophosphate + 5-O-(1-Carboxyvinyl)-3-phosphoshikimate (R03460, EC 2.5.1.19). Catalysed by 3-phosphoshikimate 1-carboxyvinyltransferase: aroA (M9396_00495).
7. 5-O-(1-Carboxyvinyl)-3-phosphoshikimate <=> Chorismate. 5-O-(1-Carboxyvinyl)-3-phosphoshikimate <=> Chorismate + Orthophosphate (R01714, EC 4.2.3.5). Catalysed by chorismate synthase: aroC (M9396_03185).

Reaction sequence 7:
1. Chorismate <=> Anthranilate. Chorismate + Ammonia <=> Anthranilate + Pyruvate + H2O (R00985, EC 4.1.3.27). Catalysed by anthranilate synthase component I: M9396_00265; anthranilate synthase component II: M9396_00260. Alternatively: Chorismate + L-Glutamine <=> Anthranilate + Pyruvate + L-Glutamate (R00986, EC 4.1.3.27). Catalysed by anthranilate synthase component I: M9396_00265; anthranilate synthase component II: M9396_00260.
2. Anthranilate <=> N-(5-Phospho-D-ribosyl)anthranilate. N-(5-Phospho-D-ribosyl)anthranilate + Diphosphate <=> Anthranilate + 5-Phospho-alpha-D-ribose 1-diphosphate (R01073, EC 2.4.2.18). Catalysed by anthranilate phosphoribosyltransferase: trpD (M9396_00255).
3. N-(5-Phospho-D-ribosyl)anthranilate <=> 1-(2-Carboxyphenylamino)-1-deoxy-D-ribulose 5-phosphate (R03509, EC 5.3.1.24). Catalysed by indole-3-glycerol phosphate synthase / phosphoribosylanthranilate isomerase: trpCF (M9396_00250).
4. 1-(2-Carboxyphenylamino)-1-deoxy-D-ribulose 5-phosphate <=> Indoleglycerol phosphate. 1-(2-Carboxyphenylamino)-1-deoxy-D-ribulose 5-phosphate <=> Indoleglycerol phosphate + CO2 + H2O (R03508, EC 4.1.1.48). Catalysed by indole-3-glycerol phosphate synthase / phosphoribosylanthranilate isomerase: trpCF.
5. Indoleglycerol phosphate <=> L-Tryptophan. L-Serine + Indoleglycerol phosphate <=> L-Tryptophan + D-Glyceraldehyde 3-phosphate + H2O (R02722, EC 4.2.1.20). Catalysed by tryptophan synthase alpha chain: trpA (M9396_00240); tryptophan synthase beta chain: trpB (M9396_00245).

Reaction sequence 8:
1. Glycerone phosphate <=> D-Glyceraldehyde 3-phosphate. D-Glyceraldehyde 3-phosphate <=> Glycerone phosphate (R01015, EC 5.3.1.1). Catalysed by triosephosphate isomerase (TIM): tpiA (M9396_02635).
2. D-Glyceraldehyde 3-phosphate <=> 3-Phospho-D-glyceroyl phosphate. D-Glyceraldehyde 3-phosphate + Orthophosphate + NAD+ <=> 3-Phospho-D-glyceroyl phosphate + NADH + H+ (R01061, EC 1.2.1.12). Catalysed by glyceraldehyde 3-phosphate dehydrogenase (phosphorylating): gap (M9396_00200).
3. 3-Phospho-D-glyceroyl phosphate <=> 3-Phospho-D-glycerate. ATP + 3-Phospho-D-glycerate <=> ADP + 3-Phospho-D-glyceroyl phosphate (R01512, EC 2.7.2.3). Catalysed by phosphoglycerate kinase: M9396_01160.
4. 3-Phospho-D-glycerate <=> 2-Phospho-D-glycerate. 2-Phospho-D-glycerate <=> 3-Phospho-D-glycerate (R01518, EC 5.4.2.11). Catalysed by 2,3-bisphosphoglycerate-dependent phosphoglycerate mutase: gpmA (M9396_00700).
5. 2-Phospho-D-glycerate <=> Phosphoenolpyruvate. 2-Phospho-D-glycerate <=> Phosphoenolpyruvate + H2O (R00658, EC 4.2.1.11). Catalysed by enolase 1/2/3: eno (M9396_01655).
6. Phosphoenolpyruvate <=> Pyruvate. ATP + Pyruvate <=> ADP + Phosphoenolpyruvate (R00200, EC 2.7.1.40). Catalysed by pyruvate kinase: pyk (M9396_00130).

Reaction sequence 9:
1. IMP <=> Xanthosine 5'-phosphate. IMP + NAD+ + H2O <=> Xanthosine 5'-phosphate + NADH + H+ (R01130, EC 1.1.1.205). Catalysed by IMP dehydrogenase: guaB (M9396_03035).
2. Xanthosine 5'-phosphate <=> GMP. ATP + Xanthosine 5'-phosphate + Ammonia <=> AMP + Diphosphate + GMP (R01230, EC 6.3.5.2). Catalysed by GMP synthase (glutamine-hydrolysing): guaA (M9396_03040). Alternatively: ATP + Xanthosine 5'-phosphate + L-Glutamine + H2O <=> AMP + Diphosphate + GMP + L-Glutamate (R01231, EC 6.3.5.2). Catalysed by GMP synthase (glutamine-hydrolysing): guaA.
3. GMP <=> GDP. ATP + GMP <=> ADP + GDP (R00332, EC 2.7.4.8). Catalysed by guanylate kinase: gmk (M9396_02545).
4. GDP <=> GTP. ATP + GDP <=> ADP + GTP (R00330, EC 2.7.4.6). Catalysed by nucleoside-diphosphate kinase: ndk.

Reaction sequence 10:
1. UMP <=> UDP. ATP + UMP <=> ADP + UDP (R00158, EC 2.7.4.22). Catalysed by uridylate kinase: pyrH (M9396_01060).
2. UDP <=> UTP. ATP + UDP <=> ADP + UTP (R00156, EC 2.7.4.6). Catalysed by nucleoside-diphosphate kinase: ndk.
3. UTP <=> CTP. ATP + UTP + Ammonia <=> ADP + Orthophosphate + CTP (R00571, EC 6.3.4.2). Catalysed by CTP synthase: M9396_01660. Alternatively: ATP + UTP + L-Glutamine + H2O <=> ADP + Orthophosphate + CTP + L-Glutamate (R00573, EC 6.3.4.2). Catalysed by CTP synthase: M9396_01660.
4. CTP <=> CDP. ATP + CDP <=> ADP + CTP (R00570, EC 2.7.4.6). Catalysed by nucleoside-diphosphate kinase: ndk.

Reaction sequence 11:
1. Sedoheptulose 7-phosphate <=> D-glycero-beta-D-manno-Heptose 7-phosphate (R05645, EC 5.3.1.28). Catalysed by D-sedoheptulose 7-phosphate isomerase: lpcA (M9396_01300).
2. D-glycero-beta-D-manno-Heptose 7-phosphate <=> D-glycero-beta-D-manno-Heptose 1,7-bisphosphate. ATP + D-glycero-beta-D-manno-Heptose 7-phosphate <=> ADP + D-glycero-beta-D-manno-Heptose 1,7-bisphosphate (R05646, EC 2.7.1.167). Catalysed by D-beta-D-heptose 7-phosphate kinase / D-beta-D-heptose 1-phosphate adenosyltransferase: hldE (M9396_02140).
3. D-glycero-beta-D-manno-Heptose 1,7-bisphosphate <=> D-glycero-beta-D-manno-Heptose 1-phosphate. D-glycero-beta-D-manno-Heptose 1,7-bisphosphate + H2O <=> D-glycero-beta-D-manno-Heptose 1-phosphate + Orthophosphate (R05647, EC 3.1.3.82). Catalysed by D-glycero-D-manno-heptose 1,7-bisphosphate phosphatase: gmhB (M9396_00975).
4. D-glycero-beta-D-manno-Heptose 1-phosphate <=> ADP-D-glycero-beta-D-manno-heptose. ATP + D-glycero-beta-D-manno-Heptose 1-phosphate <=> Diphosphate + ADP-D-glycero-beta-D-manno-heptose (R05644, EC 2.7.7.70). Catalysed by D-beta-D-heptose 7-phosphate kinase / D-beta-D-heptose 1-phosphate adenosyltransferase: hldE.
5. ADP-D-glycero-beta-D-manno-heptose <=> ADP-L-glycero-beta-D-manno-heptose (R05176, EC 5.1.3.20). Catalysed by ADP-L-glycero-D-manno-heptose 6-epimerase: rfaD (M9396_02600).

Reaction sequence 12:
1. 2-Oxoglutarate + Enzyme N6-(lipoyl)lysine => [Dihydrolipoyllysine-residue succinyltransferase] S-succinyldihydrolipoyllysine. 2-Oxoglutarate + Thiamin diphosphate <=> 3-Carboxy-1-hydroxypropyl-ThPP + CO2 (R00621, EC 1.2.4.2). Catalysed by 2-oxoglutarate dehydrogenase E1 component: M9396_00755. Then: 3-Carboxy-1-hydroxypropyl-ThPP + Enzyme N6-(lipoyl)lysine <=> [Dihydrolipoyllysine-residue succinyltransferase] S-succinyldihydrolipoyllysine + Thiamin diphosphate (R03316, EC 1.2.4.2). Catalysed by 2-oxoglutarate dehydrogenase E1 component: M9396_00755. Alternatively: 2-Oxoglutarate + Enzyme N6-(lipoyl)lysine <=> [Dihydrolipoyllysine-residue succinyltransferase] S-succinyldihydrolipoyllysine + CO2 (R01700, EC 1.2.4.2). Catalysed by 2-oxoglutarate dehydrogenase E1 component: M9396_00755.
2. [Dihydrolipoyllysine-residue succinyltransferase] S-succinyldihydrolipoyllysine => Succinyl-CoA + Enzyme N6-(dihydrolipoyl)lysine. Succinyl-CoA + Enzyme N6-(dihydrolipoyl)lysine <=> CoA + [Dihydrolipoyllysine-residue succinyltransferase] S-succinyldihydrolipoyllysine (R02570, EC 2.3.1.61). Catalysed by 2-oxoglutarate dehydrogenase E2 component (dihydrolipoamide succinyltransferase): odhB (M9396_00750).
3. Enzyme N6-(dihydrolipoyl)lysine <=> Enzyme N6-(lipoyl)lysine. Enzyme N6-(dihydrolipoyl)lysine + NAD+ <=> Enzyme N6-(lipoyl)lysine + NADH + H+ (R07618, EC 1.8.1.4). Catalysed by dihydrolipoyl dehydrogenase: lpdA (M9396_01685).
4. Succinyl-CoA <=> Succinate. ATP + Succinate + CoA <=> ADP + Orthophosphate + Succinyl-CoA (R00405, EC 6.2.1.5). Catalysed by succinyl-CoA synthetase alpha subunit: sucD (M9396_00740); succinyl-CoA synthetase beta subunit: sucC (M9396_00745).
5. Succinate <=> Fumarate. Quinone + Succinate <=> Hydroquinone + Fumarate (R02164, EC 1.3.5.1). Catalysed by succinate dehydrogenase flavoprotein subunit: sdhA (M9396_00765); succinate dehydrogenase iron-sulfur subunit: M9396_00760; succinate dehydrogenase cytochrome b subunit: sdhC (M9396_00775); succinate dehydrogenase membrane anchor subunit: sdhD (M9396_00770).
6. Fumarate <=> (S)-Malate. (S)-Malate <=> Fumarate + H2O (R01082, EC 4.2.1.2). Catalysed by fumarate hydratase, class II: fumC (M9396_00540).
7. (S)-Malate <=> Oxaloacetate. (S)-Malate + Quinone <=> Oxaloacetate + Hydroquinone (R00361, EC 1.1.5.4). Catalysed by malate dehydrogenase (quinone): mqo (M9396_03030).

Reaction sequence 13:
1. beta-D-Glucose 6-phosphate <=> D-Glucono-1,5-lactone 6-phosphate. beta-D-Glucose 6-phosphate + NADP+ <=> D-Glucono-1,5-lactone 6-phosphate + NADPH + H+ (R02736, EC 1.1.1.363, 1.1.1.49). Catalysed by glucose-6-phosphate 1-dehydrogenase: zwf (M9396_00135). Alternatively: beta-D-Glucose 6-phosphate + NAD+ <=> D-Glucono-1,5-lactone 6-phosphate + NADH + H+ (R10907, EC 1.1.1.363). Catalysed by glucose-6-phosphate 1-dehydrogenase: zwf.
2. D-Glucono-1,5-lactone 6-phosphate <=> 6-Phospho-D-gluconate. D-Glucono-1,5-lactone 6-phosphate + H2O <=> 6-Phospho-D-gluconate (R02035, EC 3.1.1.31). Catalysed by 6-phosphogluconolactonase: pgl (M9396_00705).
3. 6-Phospho-D-gluconate <=> D-Ribulose 5-phosphate. 6-Phospho-D-gluconate + NADP+ <=> D-Ribulose 5-phosphate + CO2 + NADPH + H+ (R01528, EC 1.1.1.44). Catalysed by 6-phosphogluconate dehydrogenase: gndA (M9396_00030). Alternatively: 6-Phospho-D-gluconate + NAD+ <=> D-Ribulose 5-phosphate + CO2 + NADH + H+ (R10221, EC 1.1.1.343). Catalysed by 6-phosphogluconate dehydrogenase: gndA.

Reaction sequence 14:
1. Pantothenate <=> D-4'-Phosphopantothenate. ATP + Pantothenate <=> ADP + D-4'-Phosphopantothenate (R03018, EC 2.7.1.33). Catalysed by type I pantothenate kinase: coaA (M9396_01510).
2. D-4'-Phosphopantothenate <=> (R)-4'-Phosphopantothenoyl-L-cysteine. CTP + D-4'-Phosphopantothenate + L-Cysteine <=> CMP + Diphosphate + (R)-4'-Phosphopantothenoyl-L-cysteine (R04231, EC 6.3.2.5). Catalysed by phosphopantothenoylcysteine decarboxylase / phosphopantothenate---cysteine ligase: coaBC (M9396_02565).
3. (R)-4'-Phosphopantothenoyl-L-cysteine <=> Pantetheine 4'-phosphate. (R)-4'-Phosphopantothenoyl-L-cysteine <=> Pantetheine 4'-phosphate + CO2 (R03269, EC 4.1.1.36). Catalysed by phosphopantothenoylcysteine decarboxylase / phosphopantothenate---cysteine ligase: coaBC.
4. Pantetheine 4'-phosphate <=> Dephospho-CoA. ATP + Pantetheine 4'-phosphate <=> Diphosphate + Dephospho-CoA (R03035, EC 2.7.7.3). Catalysed by pantetheine-phosphate adenylyltransferase: coaD (M9396_02580).
5. Dephospho-CoA <=> CoA. ATP + Dephospho-CoA <=> ADP + CoA (R00130, EC 2.7.1.24). Catalysed by dephospho-CoA kinase: coaE (M9396_01700).

Reaction sequence 15:
1. IMP <=> N6-(1,2-Dicarboxyethyl)-AMP. GTP + IMP + L-Aspartate <=> GDP + Orthophosphate + N6-(1,2-Dicarboxyethyl)-AMP (R01135, EC 6.3.4.4). Catalysed by adenylosuccinate synthase: M9396_02040.
2. N6-(1,2-Dicarboxyethyl)-AMP <=> AMP. N6-(1,2-Dicarboxyethyl)-AMP <=> Fumarate + AMP (R01083, EC 4.3.2.2). Catalysed by adenylosuccinate lyase: purB (M9396_00435).
3. AMP <=> ADP. ATP + AMP <=> 2 ADP (R00127, EC 2.7.4.3). Catalysed by adenylate kinase: adk (M9396_00910).
4. ADP <=> ATP. ATP + NDP <=> ADP + Nucleoside triphosphate (R00331, EC 2.7.4.6). Catalysed by nucleoside-diphosphate kinase: ndk.

Reaction sequence 16:
1. Sulfate <=> Adenylyl sulfate. ATP + Sulfate <=> Diphosphate + Adenylyl sulfate (R00529, EC 2.7.7.4). Catalysed by sulfate adenylyltransferase subunit 1: cysN (M9396_01625); sulfate adenylyltransferase subunit 2: cysD (M9396_01630).
2. Adenylyl sulfate <=> 3'-Phosphoadenylyl sulfate. ATP + Adenylyl sulfate <=> ADP + 3'-Phosphoadenylyl sulfate (R00509, EC 2.7.1.25). Catalysed by adenylylsulfate kinase: cysC (M9396_01620).
3. 3'-Phosphoadenylyl sulfate <=> Sulfite. Thioredoxin + 3'-Phosphoadenylyl sulfate <=> Thioredoxin disulfide + Sulfite + Adenosine 3',5'-bisphosphate (R02021, EC 1.8.4.8). Catalysed by phosphoadenosine phosphosulfate reductase: M9396_01640.
4. Sulfite <=> Hydrogen sulfide. Hydrogen sulfide + 3 NADP+ + 3 H2O <=> Sulfite + 3 NADPH + 3 H+ (R00858, EC 1.8.1.2). Catalysed by sulfite reductase (NADPH) flavoprotein alpha-component: cysJ (M9396_01650); sulfite reductase (NADPH) hemoprotein beta-component: cysI (M9396_01645).

Reaction sequence 17:
1. 3-Methyl-2-oxobutanoic acid + Acetyl-CoA <=> alpha-Isopropylmalate. alpha-Isopropylmalate + CoA <=> Acetyl-CoA + 3-Methyl-2-oxobutanoic acid + H2O (R01213, EC 2.3.3.13). Catalysed by 2-isopropylmalate synthase: leuA (M9396_01780).
2. alpha-Isopropylmalate => (2R,3S)-3-Isopropylmalate. alpha-Isopropylmalate <=> 2-Isopropylmaleate + H2O (R03968, EC 4.2.1.33). Catalysed by 3-isopropylmalate/(R)-2-methylmalate dehydratase large subunit: leuC (M9396_01790); 3-isopropylmalate/(R)-2-methylmalate dehydratase small subunit: leuD (M9396_01795). Then: (2R,3S)-3-Isopropylmalate <=> 2-Isopropylmaleate + H2O (R04001, EC 4.2.1.33). Catalysed by 3-isopropylmalate/(R)-2-methylmalate dehydratase large subunit: leuC; 3-isopropylmalate/(R)-2-methylmalate dehydratase small subunit: leuD.
3. (2R,3S)-3-Isopropylmalate <=> 4-Methyl-2-oxopentanoate. (2R,3S)-3-Isopropylmalate + NAD+ <=> (2S)-2-Isopropyl-3-oxosuccinate + NADH + H+ (R04426, EC 1.1.1.85). Catalysed by 3-isopropylmalate dehydrogenase: leuB (M9396_01785). Then: 4-Methyl-2-oxopentanoate + CO2 <=> (2S)-2-Isopropyl-3-oxosuccinate (R01652). Non-enzymatic.

Reaction sequence 18 (genes listed for only part of it):
1. Acetyl-CoA <=> Malonyl-CoA. ATP + Acetyl-CoA + HCO3- <=> ADP + Orthophosphate + Malonyl-CoA (R00742, EC 6.4.1.2). Catalysed by acetyl-CoA carboxylase, biotin carboxylase subunit: accC (M9396_00970); acetyl-CoA carboxylase carboxyl transferase subunit alpha: accA (M9396_00990); acetyl-CoA carboxylase carboxyl transferase subunit beta: accD (M9396_03210); acetyl-CoA carboxylase biotin carboxyl carrier protein: accB (M9396_00965).
2. Malonyl-CoA <=> Malonyl-[acyl-carrier protein]. Malonyl-CoA + Acyl-carrier protein <=> CoA + Malonyl-[acyl-carrier protein] (R01626, EC 2.3.1.39). Catalysed by [acyl-carrier-protein] S-malonyltransferase: fabD (M9396_00375).
3. From the substrate of step 1: Acetyl-CoA <=> Acetyl-[acyl-carrier protein]. Reaction R01624. No gene is listed for this step.
4. Acetyl-[acyl-carrier protein] + Malonyl-[acyl-carrier protein] <=> Acetoacetyl-[acp]. Reaction R04355 (fabB), as in step 1 of reaction sequence 1.
  Alternative to steps 3-4: Acetyl-CoA + Malonyl-[acyl-carrier protein] <=> Acetoacetyl-[acp]. Acetyl-CoA + Malonyl-[acyl-carrier protein] <=> Acetoacetyl-[acp] + CoA + CO2 (R10707, EC 2.3.1.180). Catalysed by 3-oxoacyl-[acyl-carrier-protein] synthase III: M9396_00370.

Reaction sequence 19:
1. Phosphatidate <=> CDP-diacylglycerol. CTP + Phosphatidate <=> Diphosphate + CDP-diacylglycerol (R01799, EC 2.7.7.41). Catalysed by phosphatidate cytidylyltransferase: M9396_01040.
2. CDP-diacylglycerol <=> Phosphatidylserine. CDP-diacylglycerol + L-Serine <=> CMP + Phosphatidylserine (R01800, EC 2.7.8.8). Catalysed by CDP-diacylglycerol---serine O-phosphatidyltransferase: pssA (M9396_02915).
3. Phosphatidylserine <=> Phosphatidylethanolamine. Phosphatidylserine <=> Phosphatidylethanolamine + CO2 (R02055, EC 4.1.1.65). Catalysed by phosphatidylserine decarboxylase: asd (M9396_02090).

Reaction sequence 20:
1. L-Serine <=> O-Acetyl-L-serine. L-Serine + Acetyl-CoA <=> O-Acetyl-L-serine + CoA (R00586, EC 2.3.1.30). Catalysed by serine O-acetyltransferase: cysE (M9396_02625).
2. O-Acetyl-L-serine + Hydrogen sulfide <=> L-Cysteine. O-Acetyl-L-serine + Hydrogen sulfide <=> L-Cysteine + Acetate (R00897, EC 2.5.1.47). Catalysed by cysteine synthase: cysK (M9396_03140).

Reaction sequence 21:
1. GTP <=> Formamidopyrimidine nucleoside triphosphate. GTP + H2O <=> Formamidopyrimidine nucleoside triphosphate (R00428, EC 3.5.4.16). Catalysed by GTP cyclohydrolase IA: folE (M9396_00020).
2. Formamidopyrimidine nucleoside triphosphate <=> 2,5-Diaminopyrimidine nucleoside triphosphate. Formamidopyrimidine nucleoside triphosphate + H2O <=> 2,5-Diaminopyrimidine nucleoside triphosphate + Formate (R05046, EC 3.5.4.16). Catalysed by GTP cyclohydrolase IA: folE.

This pathway is Metabolic pathways - Blochmannia endosymbiont of Camponotus modoc.
KEGG pathway bem01100
Class: Pathway map
